One subsystem of AGORA2 Clostridium botulinum CDC66177, a genome-scale metabolic model of Clostridium botulinum CDC66177, version 2.01: 42 reactions and 34 genes.

1. alcophosphamide:NAD+ oxidoreductase
   Aldophosphamide + proton + Nicotinamide adenine dinucleotide - reduced <=> Alcophosphamide + Nicotinamide adenine dinucleotide  (cytosol)
   Genes: B710_RS0104175 or WP_012425447.1 or WP_017354167.1 or WP_017352806.1 or WP_017352509.1 or WP_012424983.1 or B710_RS0106595 or WP_017352774.1

2. 2-carboxybenzaldehyde dehydrogenase
   Water + Nicotinamide adenine dinucleotide + o-Formylbenzoic acid <=> 2 proton + Nicotinamide adenine dinucleotide - reduced + Phthalate  (cytosol)
   Genes: WP_012424646.1 or B710_RS0102425

3. 2-Hydroxy-6-oxo-6-(2-carboxyphenyl)-hexa-2,4-dienoate hydrolase
   2-Hydroxy-6-oxo-6-(2-carboxyphenyl)-hexa-2,4-dienoate + Water <=> proton + 2-Oxopent-4-enoate + Phthalate  (cytosol)
   Genes: B710_RS0106185

4. 2-Hydroxy-6-oxo-(2-aminophenyl)-hexa-2,4-dienoate benzoylhydrolase
   2-Hydroxy-6-oxo-(2-aminophenyl)-hexa-2,4-dienoate + Water <=> anthranilate + proton + 2-Oxopent-4-enoate  (cytosol)
   Genes: B710_RS0106185

5. 2-Hydroxy-6-oxo-octa-2,4-dienoate acylhydrolase
   2-Hydroxy-6-oxo-octa-2,4-dienoate + Water <=> proton + 2-Oxopent-4-enoate + Propionate  (cytosol)
   Genes: B710_RS0106185

6. cis-1,2-dihydronaphthalene-1,2-diol:NAD+ 1,2-oxidoreductase
   cis-1,2-Dihydroxy-1,2-dihydro-8-methylnaphthalene + Nicotinamide adenine dinucleotide <=> 1,2-Dihydroxy-8-methylnaphthalene + proton + Nicotinamide adenine dinucleotide - reduced  (cytosol)
   Genes: WP_017353754.1

7. 2-chloro-2,5-dihydro-5-oxofuran-2-acetate lyase
   proton + 2,3,5-Trichloro-cis,cis-muconate <=> Hydrochloric Acid + 2,5-Dichloro-carboxymethylenebut-2-en-4-olide  (cytosol)
   Genes: WP_012423151.1

8. 3-Chloro-cis,cis-muconate cycloisomerisation
   3-Chloro-cis,cis-muconate + proton <=> Hydrochloric Acid + 4-Carboxymethylenebut-2-en-4-olide  (cytosol)
   Genes: WP_012423151.1

9. 2,5-Dichloro-cis,cis-muconate synthase
   Hydrochloric Acid + trans-2-Chlorodienelactone <=> 2,5-Dichloro-cis,cis-muconate + proton  (cytosol)
   Genes: WP_012423151.1

10. Dichloromethane chloride-lyase (chloride-hydrolysing)
   Dichloromethane + Water <=> 2 Hydrochloric Acid + formaldehyde  (cytosol)
   Genes: B710_RS0101730 or WP_017352867.1 or WP_012425002.1 or B710_RS0107190

11. formaldehyde:NAD+ oxidoreductase (mycothiol-formylating)
   formaldehyde + Mycothiol + Nicotinamide adenine dinucleotide <=> proton + Nicotinamide adenine dinucleotide - reduced + S-Formylmycothiol  (cytosol)
   Genes: B710_RS0102425 or WP_012424646.1

12. cyclic-imide amidohydrolase (decyclicizing)
   Water + 2,5-Pyrroledione <=> proton + Maleamate  (cytosol)
   Genes: WP_012423179.1

13. cis-1,2-dihydronaphthalene-1,2-diol:NAD+ 1,2-oxidoreductase
   cis-1,2-Dihydroxy-1,2-dihydro-7-hydroxymethylnaphthalene + Nicotinamide adenine dinucleotide <=> 1,2-Dihydroxy-7-hydroxymethylnaphthalene + proton + Nicotinamide adenine dinucleotide - reduced  (cytosol)
   Genes: WP_017353754.1

14. cis-1,2-dihydronaphthalene-1,2-diol:NAD+ 1,2-oxidoreductase
   cis-1,2-Dihydronaphthalene-1,2-diol + Nicotinamide adenine dinucleotide <=> Naphthalene-1,2-Diol + proton + Nicotinamide adenine dinucleotide - reduced  (cytosol)
   Genes: WP_017353754.1

15. cis-3-Chloro-2-propene-1-ol:NAD+ oxidoreductase
   cis-3-Chloro-2-propene-1-ol + Nicotinamide adenine dinucleotide <=> cis-3-Chloroallyl aldehyde + proton + Nicotinamide adenine dinucleotide - reduced  (cytosol)
   Genes: WP_012424983.1 or WP_017352509.1 or WP_017352774.1 or B710_RS0106595 or B710_RS0104175 or WP_017352806.1 or WP_017354167.1 or WP_012425447.1

16. Cyromazine hydrolase
   Cyclopropylmelamine + Water + proton <=> N-Cyclopropylammeline + Ammonium  (cytosol)
   Genes: B710_RS0112920

17. N-Cyclopropylammeline Hydrolase
   N-Cyclopropylammeline + Water + proton <=> N-Cyclopropylammelide + Ammonium  (cytosol)
   Genes: B710_RS0112920

18. N-Cyclopropylammelide Hydrolase
   N-Cyclopropylammelide + Water + proton <=> Cyanuric acid + Cyclopropylamine  (cytosol)
   Genes: B710_RS0112920

19. citalopram aldehyde:oxygen oxidoreductase
   Citalopram aldehyde + Water + O2 => Citalopram propionic acid + Hydrogen peroxide + proton  (cytosol)
   Genes: WP_026072203.1

20. 5,6-dihydro-5-fluorouracil amidohydrolase
   5,6-Dihydro-5-fluorouracil + Water <=> alpha-Fluoro-beta-ureidopropionic acid + proton  (cytosol)
   Genes: B710_RS0116930 or B710_RS0109065

21. 5-deoxy-5-fluorocytidine aminohydrolase
   5-Deoxy-5-fluorocytidine + Water + proton <=> 5-Deoxy-5-fluorouridine + Ammonium  (cytosol)
   Genes: B710_RS0108735

22. 5-fluoromuconolactone lyase (decyclizing)
   2-Fluoro-cis,cis-muconate + proton <=> 5-Fluoromuconolactone  (cytosol)
   Genes: WP_012423151.1

23. 5-fluorouridine monophosphate:diphosphate phospho-alpha-D-ribosyl-transferase
   5-Fluorouracil + proton + 5-Phospho-alpha-D-ribose 1-diphosphate <=> 5-Fluorouridine monophosphate + Diphosphate  (cytosol)
   Genes: WP_012424148.1 or B710_RS0102975

24. 2-hydroxybiphenyl-2-sulfinate sulfohydrolase
   Water + 2-(2-Hydroxyphenyl)benzenesulfinate <=> 2-Hydroxybiphenyl + proton + Sulfite  (cytosol)
   Genes: WP_017353431.1 or B710_RS0111540 or WP_017354141.1

25. Trichloroethanol:NAD+ Oxidoreductase, EC 1.1.1.1
   Chloral Hydrate + proton + Nicotinamide adenine dinucleotide - reduced => Trichloroethanol + Water + Nicotinamide adenine dinucleotide  (cytosol)
   Genes: WP_017352806.1 or WP_017354167.1 or WP_012425447.1 or B710_RS0104175 or WP_017352509.1 or WP_012424983.1 or WP_017352774.1 or B710_RS0106595

26. 4-Hydroxymethylsalicylaldehyde: NAD+ Oxidoreductase
   2-Hydroxy-4-hydroxymethyl-benzaldehyde + Water + Nicotinamide adenine dinucleotide <=> 4-Hydroxymethylsalicylate + 2 proton + Nicotinamide adenine dinucleotide - reduced  (cytosol)
   Genes: B710_RS0102425 or WP_012424646.1

27. 1-Hydroxy-2-naphthaldehyde: NAD+ Oxidoreductase
   1-Hydroxy-2-naphthaldehyde + Water + Nicotinamide adenine dinucleotide <=> 1-Hydroxy-2-naphthoate + 2 proton + Nicotinamide adenine dinucleotide - reduced  (cytosol)
   Genes: B710_RS0102425 or WP_012424646.1

28. 4-hydroxy-5-phenyltetrahydro-1,3-oxazin-2-one:NAD+ oxidoreductase
   4-Hydroxy-5-phenyltetrahydro-1,3-oxazin-2-one + Nicotinamide adenine dinucleotide <=> 5-Phenyl-1,3-oxazinane-2,4-dione + proton + Nicotinamide adenine dinucleotide - reduced  (cytosol)
   Genes: WP_017352509.1 or WP_012424983.1 or WP_017352774.1 or B710_RS0106595 or B710_RS0104175 or WP_017352806.1 or WP_017354167.1 or WP_012425447.1

29. 4-Isopropenyl-2-oxy-cyclohexanecarboxyl-CoA Hydrolase
   4-Isopropenyl-2-ketocyclohexane-1-carboxyl-CoA + Water <=> 3-Isopropenylpimelyl-CoA + proton  (cytosol)
   Genes: B710_RS0106185

30. ATP:5-methyldeoxycytidine-5-phosphate phosphotransferase
   ATP + Deoxy-5-methylcytidylate <=> 5-Methyldeoxycytidine diphosphate + ADP  (cytosol)
   Genes: WP_012425060.1

31. 3-Methylsalicylaldehyde: NAD+ Oxidoreductase
   Water + 2-Hydroxy-3-methylbenzaldehyde + Nicotinamide adenine dinucleotide <=> 3-Methylsalicylate + 2 proton + Nicotinamide adenine dinucleotide - reduced  (cytosol)
   Genes: B710_RS0102425 or WP_012424646.1

32. 1-Naphthaldehyde: NAD+ Oxidoreductase
   1-Naphthaldehyde + Water + Nicotinamide adenine dinucleotide <=> alpha-Naphthoic acid + 2 proton + Nicotinamide adenine dinucleotide - reduced  (cytosol)
   Genes: B710_RS0102425 or WP_012424646.1

33. 2-Naphthaldehyde: NAD+ Oxidoreductase
   2-Naphthaldehyde + Water + Nicotinamide adenine dinucleotide <=> beta-Naphthoic acid + 2 proton + Nicotinamide adenine dinucleotide - reduced  (cytosol)
   Genes: WP_012424646.1 or B710_RS0102425

34. 6-oxocyclohex-1-ene-1-carbonyl-CoA hydrolase (decyclizing)
   6-Ketoxycyclohex-1-ene-1-carboxyl-CoA + 2 Water <=> 3-Hydroxypimelyl-CoA + proton  (cytosol)
   Genes: B710_RS0106185

35. 6-Oxo-2-hydroxy-7-(4-chlorophenyl)-3,8,8-trichloroocta-2E,4E,7E-trienoate hydrolase
   6-Oxo-2-hydroxy-7-(4-chlorophenyl)-3,8,8-trichloroocta-2E,4E,7E- trienoate + Water <=> 2-(4-Chlorophenyl)-3,3-dichloropropenoate + proton + 2-Hydroxy-3-chloropenta-2,4-dienoate  (cytosol)
   Genes: B710_RS0106185

36. Penicillin hydrolase
   Water + Penicillin <=> proton + Penicilloic acid  (cytosol)
   Genes: B710_RS0116930 or B710_RS0109065

37. Penicillin G Hydrolase
   Water + Penicillin G => Benzylpenicilloic acid + proton  (cytosol)
   Genes: B710_RS0109065 or B710_RS0116930

38. 2-phenyl-1,3-propanediol monocarbamate:NAD+ oxidoreductase
   2-Phenyl-1,3-propanediol monocarbamate + Nicotinamide adenine dinucleotide <=> 3-Carbamoyl-2-phenylpropionaldehyde + proton + Nicotinamide adenine dinucleotide - reduced  (cytosol)
   Genes: B710_RS0104175 or WP_017354167.1 or WP_017352806.1 or WP_012425447.1 or WP_017352509.1 or WP_012424983.1 or B710_RS0106595 or WP_017352774.1

39. Styrene-oxide isomerase
   Styrene oxide <=> phenylacetaldehyde  (cytosol)
   Genes: WP_017352761.1

40. trans-3-Chloro-2-propene-1-ol:NAD+ oxidoreductase
   Nicotinamide adenine dinucleotide + trans-3-Chloro-2-propene-1-ol <=> proton + Nicotinamide adenine dinucleotide - reduced + trans-3-Chloroallyl aldehyde  (cytosol)
   Genes: WP_017352774.1 or B710_RS0106595 or WP_012424983.1 or WP_017352509.1 or WP_012425447.1 or WP_017354167.1 or WP_017352806.1 or B710_RS0104175

41. 6-thioinosine 5-monophosphate:NAD+ oxidoreductase
   6-Thioinosine 5-monophosphate + Water + Nicotinamide adenine dinucleotide <=> 6-Thioxanthine 5-monophosphate + proton + Nicotinamide adenine dinucleotide - reduced  (cytosol)
   Genes: WP_012423904.1

42. ATP:viomycin O-phosphotransferase
   ATP + Viomycin <=> ADP + proton + O-Phosphoviomycin  (cytosol)
   Genes: WP_012424392.1 or B710_RS0116535 or WP_017352169.1

Subsystem: Xenobiotics metabolism